One subsystem of bin.4.permissive (franciscozorrilla/metaGEM), a genome-scale metabolic model of an organism or community that the file does not name: 68 reactions and 14 genes.
The model file names no subsystems; reactions are grouped by the subsystem or pathway that their identifiers have in BiGG, VMH, KEGG or MetaCyc, so a group may be only a fragment of its pathway.

reaction | equation | compartment | EC | gene rule | PMID
Adenylate kinase | AMP + ATP <=> 2 ADP | cytosol | 2.7.4.3 | NODE_73_length_6019_cov_2_854628 | -
Adentylate kinase (GTP) | AMP + GTP <=> ADP + GDP | cytosol | 2.7.4.4 | NODE_73_length_6019_cov_2_854628 | -
ATP amine hydrolysis (spontaneous) | ATP + H+ + H2O => ITP + Ammonium | cytosol | 3.5.4.18 | none (spontaneous) | -
Adentylate kinase (ITP) | AMP + ITP <=> ADP + IDP | cytosol | - | NODE_73_length_6019_cov_2_854628 | -
Nucleoside triphosphate pyrophosphorylase (itp) | H2O + ITP => H+ + IMP + Diphosphate | cytosol | 3.6.1.8 | NODE_29_length_9004_cov_2_273327 | -
Cytidylate kinase (CMP) | ATP + CMP <=> ADP + CDP | cytosol | 2.7.4.25 | NODE_155_length_4134_cov_1_742584 or NODE_58_length_6765_cov_2_575857 | -
Nucleoside-diphosphate kinase (ATP:CDP) | ATP + CDP <=> ADP + CTP | cytosol | 2.7.4.6 | NODE_227_length_3260_cov_2_146022 or NODE_73_length_6019_cov_2_854628 | -
Nucleoside triphosphate pyrophosphorylase (ctp) | CTP + H2O => CMP + H+ + Diphosphate | cytosol | 3.6.1.8 | NODE_29_length_9004_cov_2_273327 | -
Ribonucleoside triphosphate reductase  CTP | CTP + Reduced thioredoxin => DCTP + H2O + Oxidized thioredoxin | cytosol | 1.17.4.2 | NODE_383_length_2151_cov_2_651240 | -
Nucleoside-diphosphate kinase (ATP:dCDP) | ATP + DCDP <=> ADP + DCTP | cytosol | 2.7.4.6 | NODE_227_length_3260_cov_2_146022 or NODE_73_length_6019_cov_2_854628 | -
Nucleoside triphosphate pyrophosphorylase (dctp) | DCTP + H2O => DCMP + H+ + Diphosphate | cytosol | 3.6.1.65 | NODE_29_length_9004_cov_2_273327 | -
Cytidylate kinase (dCMP) | ATP + DCMP <=> ADP + DCDP | cytosol | 2.7.4.25 | NODE_155_length_4134_cov_1_742584 or NODE_58_length_6765_cov_2_575857 | -
5'-nucleotidase (dCMP) | DCMP + H2O => Deoxycytidine + Phosphate | cytosol | 3.1.3.89 | NODE_71_length_6094_cov_2_688359 | -
Pyruvate kinase(4) | CDP + H+ + Phosphoenolpyruvate => CTP + Pyruvate | cytosol | 2.7.1.40 | NODE_23_length_9516_cov_2_711764 | -
Ribonucleoside-diphosphate reductase (CDP) | CDP + Reduced thioredoxin => DCDP + H2O + Oxidized thioredoxin | cytosol | 1.17.4.1 | NODE_550_length_1240_cov_3_308861 | -
GTP amine hydrolysis (spontaneous) | GTP + H+ + H2O => Ammonium + XTP | cytosol | - | none (spontaneous) | -
Nucleoside triphosphate pyrophosphorylase (xtp) | H2O + XTP => H+ + Diphosphate + Xanthosine 5'-phosphate | cytosol | 3.6.1.66 | NODE_222_length_3290_cov_2_516229 | -
5'-nucleotidase (XMP) | H2O + Xanthosine 5'-phosphate => Phosphate + Xanthosine | cytosol | 3.1.3.5 | NODE_71_length_6094_cov_2_688359 | -
Xanthosine hydrolase | H2O + Xanthosine => D-Ribose + Xanthine | cytosol | 3.2.2.1 | - | -
Xanthine phosphoribosyltransferase | 5-Phospho-alpha-D-ribose 1-diphosphate + Xanthine => Diphosphate + Xanthosine 5'-phosphate | cytosol | 2.4.2.8 | NODE_231_length_3229_cov_1_843730 | -
Guanine phosphoribosyltransferase | Guanine + 5-Phospho-alpha-D-ribose 1-diphosphate => GMP + Diphosphate | cytosol | 2.4.2.8 | NODE_231_length_3229_cov_1_843730 | -
5'-nucleotidase (GMP) | GMP + H2O => Guanosine + Phosphate | cytosol | 3.1.3.5 | NODE_71_length_6094_cov_2_688359 | -
Nucleoside-diphosphate kinase (ATP:GDP) | ATP + GDP <=> ADP + GTP | cytosol | 2.7.4.6 | NODE_227_length_3260_cov_2_146022 or NODE_73_length_6019_cov_2_854628 | -
Nucleoside-diphosphate kinase (ATP:UDP) | ATP + UDP <=> ADP + UTP | cytosol | 2.7.4.6 | NODE_227_length_3260_cov_2_146022 or NODE_73_length_6019_cov_2_854628 | -
Nucleoside triphosphate pyrophosphorylase (utp) | H2O + UTP => H+ + Diphosphate + UMP | cytosol | 3.6.1.8 | NODE_29_length_9004_cov_2_273327 | -
5'-nucleotidase (UMP) | H2O + UMP => Phosphate + Uridine | cytosol | 3.1.3.5 | NODE_71_length_6094_cov_2_688359 | -
UMP kinase | ATP + UMP <=> ADP + UDP | cytosol | 2.7.4.4 | NODE_155_length_4134_cov_1_742584 or NODE_58_length_6765_cov_2_575857 | -
Ribonucleoside triphosphate reductase  UTP | Reduced thioredoxin + UTP => DUTP + H2O + Oxidized thioredoxin | cytosol | 1.17.4.2 | NODE_383_length_2151_cov_2_651240 | -
DUTP diphosphatase | DUTP + H2O => DUMP + H+ + Diphosphate | cytosol | 3.6.1.23 | NODE_29_length_9004_cov_2_273327 | -
5'-nucleotidase (dUMP) | DUMP + H2O => Deoxyuridine + Phosphate | cytosol | 3.1.3.89 | NODE_71_length_6094_cov_2_688359 | -
Deoxyuridine kinase (ATP:Deoxyuridine) | ATP + Deoxyuridine => ADP + DUMP + H+ | cytosol | 2.7.1.21 | - | -
Thymidylate synthase | DUMP + 5,10-Methylenetetrahydrofolate => 7,8-Dihydrofolate + DTMP | cytosol | 2.1.1.45 | NODE_208_length_3447_cov_1_489387 | -
DTMP kinase | ATP + DTMP <=> ADP + DTDP | cytosol | 2.7.4.9 | - | -
Nucleoside-diphosphate kinase (ATP:dTDP) | ATP + DTDP <=> ADP + DTTP | cytosol | 2.7.4.6 | NODE_227_length_3260_cov_2_146022 or NODE_73_length_6019_cov_2_854628 | -
Nucleoside triphosphate pyrophosphorylase (dttp) | DTTP + H2O => DTMP + H+ + Diphosphate | cytosol | 3.6.1.19 | NODE_29_length_9004_cov_2_273327 | -
5'-nucleotidase (dTMP) | DTMP + H2O => Phosphate + Thymidine | cytosol | 3.1.3.89 | NODE_71_length_6094_cov_2_688359 | -
Thymidine kinase (ATP:thymidine) | ATP + Thymidine => ADP + DTMP + H+ | cytosol | 2.7.1.21 | - | -
Uridylate kinase (dUMP) | ATP + DUMP <=> ADP + DUDP | cytosol | 2.7.4.9 | NODE_58_length_6765_cov_2_575857 | -
Nucleoside-diphosphate kinase (ATP:dUDP) | ATP + DUDP <=> ADP + DUTP | cytosol | 2.7.4.6 | NODE_227_length_3260_cov_2_146022 or NODE_73_length_6019_cov_2_854628 | -
Nicotinate-nucleotide adenylyltransferase | ATP + H+ + Nicotinate D-ribonucleotide <=> Deamino-NAD+ + Diphosphate | cytosol | 2.7.7.18 | - | -
5'-nucleotidase (CMP) | CMP + H2O => Cytidine + Phosphate | cytosol | 3.1.3.91 | NODE_71_length_6094_cov_2_688359 | -
5'-nucleotidase (AMP) | AMP + H2O => Adenosine + Phosphate | cytosol | 3.1.3.5 | NODE_71_length_6094_cov_2_688359 | -
Adenosine kinase | Adenosine + ATP => ADP + AMP + H+ | cytosol | 2.7.1.74 | NODE_73_length_6019_cov_2_854628 | -
Nucleoside triphosphate pyrophosphorylase (gtp) | GTP + H2O => GMP + H+ + Diphosphate | cytosol | 3.6.1.8 | NODE_29_length_9004_cov_2_273327 | -
Nucleoside triphosphate pyrophosphorylase (atp) | ATP + H2O => AMP + H+ + Diphosphate | cytosol | 3.6.1.8 | NODE_29_length_9004_cov_2_273327 | -
Pyruvate kinase(2) | H+ + Phosphoenolpyruvate + UDP => Pyruvate + UTP | cytosol | 2.7.1.40 | NODE_23_length_9516_cov_2_711764 | -
Pyruvate kinase(3) | GDP + H+ + Phosphoenolpyruvate => GTP + Pyruvate | cytosol | 2.7.1.40 | NODE_23_length_9516_cov_2_711764 | -
Ribonucleoside-diphosphate reductase (ADP) | ADP + Reduced thioredoxin => DADP + H2O + Oxidized thioredoxin | cytosol | 1.17.4.1 | NODE_550_length_1240_cov_3_308861 | -
Deoxyadenylate kinase | ATP + DAMP <=> ADP + DADP | cytosol | 2.7.4.3 | NODE_121_length_4765_cov_3_055414 or NODE_73_length_6019_cov_2_854628 | -
Nucleoside-diphosphate kinase (ATP:dADP) | ATP + DADP <=> ADP + DATP | cytosol | 2.7.4.6 | NODE_227_length_3260_cov_2_146022 or NODE_73_length_6019_cov_2_854628 | -
DATP amine hydrolysis (spontaneous) | DATP + H+ + H2O => DITP + Ammonium | cytosol | - | none (spontaneous) | -
Nucleoside triphosphate pyrophosphorylase (ditp) | DITP + H2O => DIMP + H+ + Diphosphate | cytosol | 3.6.1.66 | NODE_222_length_3290_cov_2_516229 or NODE_29_length_9004_cov_2_273327 | -
5'-nucleotidase (dIMP) | DIMP + H2O => Deoxyinosine + Phosphate | cytosol | - | - | -
Purine-nucleoside phosphorylase (Deoxyinosine) | Deoxyinosine + Phosphate <=> 2-Deoxy-D-ribose 1-phosphate + Hypoxanthine | cytosol | 2.4.2.4 | - | -
Purine-nucleoside phosphorylase (Deoxyadenosine) | Deoxyadenosine + Phosphate <=> 2-Deoxy-D-ribose 1-phosphate + Adenine | cytosol | 2.4.2.1 | - | -
Adenine phosphoribosyltransferase | Adenine + 5-Phospho-alpha-D-ribose 1-diphosphate => AMP + Diphosphate | cytosol | 2.4.2.8 | NODE_231_length_3229_cov_1_843730 | -
Hypoxanthine phosphoribosyltransferase (Hypoxanthine) | Hypoxanthine + 5-Phospho-alpha-D-ribose 1-diphosphate => IMP + Diphosphate | cytosol | 2.4.2.8 | NODE_231_length_3229_cov_1_843730 | -
Nucleoside triphosphate pyrophosphorylase (datp) | DATP + H2O => DAMP + H+ + Diphosphate | cytosol | 3.6.1.19 | NODE_29_length_9004_cov_2_273327 | -
5'-nucleotidase (dAMP) | DAMP + H2O => Deoxyadenosine + Phosphate | cytosol | 3.1.3.89 | NODE_71_length_6094_cov_2_688359 | -
Ribonucleoside-diphosphate reductase (GDP) | GDP + Reduced thioredoxin => DGDP + H2O + Oxidized thioredoxin | cytosol | 1.17.4.1 | NODE_550_length_1240_cov_3_308861 | -
Deoxyguanylate kinase (dGMP:ATP) | ATP + DGMP <=> ADP + DGDP | cytosol | 2.7.4.8 | - | -
Nucleoside-diphosphate kinase (ATP:dGDP) | ATP + DGDP <=> ADP + DGTP | cytosol | 2.7.4.6 | NODE_227_length_3260_cov_2_146022 or NODE_73_length_6019_cov_2_854628 | -
Nucleoside triphosphate pyrophosphorylase (dgtp) | DGTP + H2O => DGMP + H+ + Diphosphate | cytosol | 3.6.1.19 | NODE_29_length_9004_cov_2_273327 | -
5'-nucleotidase (dGMP) | DGMP + H2O => Deoxyguanosine + Phosphate | cytosol | 3.1.3.89 | NODE_71_length_6094_cov_2_688359 | -
Nucleoside triphosphate tripolyhydrolase | DGTP + H2O => Deoxyguanosine + Inorganic triphosphate | cytosol | 3.1.5.1 | NODE_197_length_3648_cov_3_018369 | -
Ribonucleoside-diphosphate reductase (UDP) | Reduced thioredoxin + UDP => DUDP + H2O + Oxidized thioredoxin | cytosol | 1.17.4.1 | NODE_550_length_1240_cov_3_308861 | -
Ribonucleoside triphosphate reductase  ATP | ATP + Reduced thioredoxin => DATP + H2O + Oxidized thioredoxin | cytosol | 1.17.4.2 | NODE_383_length_2151_cov_2_651240 | -
Ribonucleoside triphosphate reductase  GTP | GTP + Reduced thioredoxin => DGTP + H2O + Oxidized thioredoxin | cytosol | 1.17.4.2 | NODE_383_length_2151_cov_2_651240 | -

Genes: NODE_73_length_6019_cov_2_854628, NODE_231_length_3229_cov_1_843730, NODE_155_length_4134_cov_1_742584, NODE_58_length_6765_cov_2_575857, NODE_121_length_4765_cov_3_055414, NODE_29_length_9004_cov_2_273327, NODE_227_length_3260_cov_2_146022, NODE_71_length_6094_cov_2_688359, NODE_222_length_3290_cov_2_516229, NODE_197_length_3648_cov_3_018369, NODE_23_length_9516_cov_2_711764, NODE_550_length_1240_cov_3_308861, NODE_383_length_2151_cov_2_651240, NODE_208_length_3447_cov_1_489387

Subsystem: Nucleotide Salvage Pathway